Cardiolipin Biosynthesis CL(14:0/18:2(9Z,11Z)/18:2(9Z,11Z)/a-25:0) (PW202713)

Organism: Homo sapiens
Category: Metabolic

Summary
Cardiolipin (CL) is an important component of the inner mitochondrial membrane where it constitutes about 20% of the total lipid composition. It is essential for the optimal function of numerous enzymes that are involved in mitochondrial energy metabolism (Wikipedia). Cardiolipin biosynthesis occurs mainly in the mitochondria, but there also exists an alternative synthesis route for CDP-diacylglycerol that takes place in the endoplasmic reticulum. This second route may supplement this pathway. All membrane-localized enzymes are coloured dark green in the image. First, dihydroxyacetone phosphate (or glycerone phosphate) from glycolysis is used by the cytosolic enzyme glycerol-3-phosphate dehydrogenase [NAD(+)] to synthesize sn-glycerol 3-phosphate. Second, the mitochondrial outer membrane enzyme glycerol-3-phosphate acyltransferase esterifies an acyl-group to the sn-1 position of sn-glycerol 3-phosphate to form 1-acyl-sn-glycerol 3-phosphate (lysophosphatidic acid or LPA). Third, the enzyme 1-acyl-sn-glycerol-3-phosphate acyltransferase converts LPA into phosphatidic acid (PA or 1,2-diacyl-sn-glycerol 3-phosphate) by esterifying an acyl-group to the sn-2 position of the glycerol backbone. PA is then transferred to the inner mitochondrial membrane to continue cardiolipin synthesis. Fourth, magnesium-dependent phosphatidate cytidylyltransferase catalyzes the conversion of PA into CDP-diacylglycerol. Fifth, CDP-diacylglycerol--glycerol-3-phosphate 3-phosphatidyltransferase synthesizes phosphatidylglycerophosphate (PGP). Sixth, phosphatidylglycerophosphatase and protein-tyrosine phosphatase dephosphorylates PGP to form phosphatidylglycerol (PG). Last, cardiolipin synthase catalyzes the synthesis of cardiolipin by transferring a phosphatidyl group from a second CDP-diacylglycerol to PG. It requires a divalent metal cation cofactor.

Reactions among these elements
1. Dihydroxyacetone phosphate + NADH => Glycerol 3-phosphate + NAD; catalyst: Glycerol-3-phosphate dehydrogenase [NAD(+)], cytoplasmic (GPD1)
2. Tetradecanoyl-CoA  + Glycerol 3-phosphate => Coenzyme A + LysoPA(14:0/0:0); catalyst: Glycerol-3-phosphate acyltransferase (GPAM), glycerol-3-phosphate acyltransferase

Proteins
Glycerol-3-phosphate dehydrogenase [NAD(+)], cytoplasmic (GPD1, P21695); 1-Acyl-sn-glycerol-3-phosphate acyltransferase epsilon (AGPAT5, Q9NUQ2); Phosphatidate cytidylyltransferase 2 (CDS2, O95674); CDP-diacylglycerol--glycerol-3-phosphate 3-phosphatidyltransferase, mitochondrial (PGS1, Q32NB8); Phosphatidylglycerophosphatase and protein-tyrosine phosphatase 1 (PTPMT1, Q8WUK0); Cardiolipin synthase (CRLS1, Q9UJA2); Glycerol-3-phosphate acyltransferase

Genes in the diagram
GPAM

Metabolites
(9Z,11Z)-Octadecadienoyl-CoA; CDP-DG(18:2(9Z,11Z)/a-25:0); Coenzyme A; Cytidine monophosphate; Cytidine triphosphate; Dihydroxyacetone phosphate; Glycerol 3-phosphate; Hydrogen Ion; LysoPA(14:0/0:0); NAD; NADH; PG(16:0/16:0); Phosphate; Pyrophosphate; Tetradecanoyl-CoA ; Water

References
PMID 16678169, PMID 21173190, PMID 22409430, PMID 16460752